S. cerevisiae genome-scale model (biosustain/cameo): Arginine metabolism
Organism: Saccharomyces cerevisiae S288C
18 reactions and 18 genes.

- 4-guanidinobutanamide_C5H12N4O → 4-guanidinobutanoate_C5H11N3O2 + NH3_H3N in the cytoplasm. Probable amidase (EC 3.5.1.4), encoded by AMD2 or HER2.
- acetyl-CoA_C23H38N7O17P3S + glutamate_C5H9NO4 → N-acetyl-L-glutamate_C7H11NO5 + coenzyme A_C21H36N7O16P3S in the mitochondrion. Amino-acid acetyltransferase (EC 2.3.1.1), encoded by ARG7.
- ATP_C10H16N5O13P3 + N-acetyl-L-glutamate_C7H11NO5 → ADP_C10H15N5O10P2 + N-acetyl-L-gamma-glutamyl phosphate_C7H12NO8P in the mitochondrion. Acetylglutamate kinase (EC 2.7.2.8), encoded by ARG56.
- N-acetyl-L-gamma-glutamyl phosphate_C7H12NO8P + NADPH_C21H30N7O17P3 → N-acetyl-L-glutamate 5-semialdehyde_C7H11NO4 + NADP(+)_C21H28N7O17P3 + phosphate_H3O4P in the mitochondrion. N-acetyl-gamma-glutamyl-phosphate reductase (EC 1.2.1.38), encoded by ARG56.
- N-acetyl-L-glutamate 5-semialdehyde_C7H11NO4 + glutamate_C5H9NO4 → 2-oxoglutarate_C5H6O5 + N2-acetyl-L-ornithine_C7H14N2O3 in the mitochondrion. Acetylornithine aminotransferase, mitochondrial (EC 2.6.1.11), encoded by ARG8.
- N2-acetyl-L-ornithine_C7H14N2O3 + glutamate_C5H9NO4 → L-ornithine_C5H12N2O2 + N-acetyl-L-glutamate_C7H11NO5 in the mitochondrion. Glutamate N-acetyltransferase (EC 2.3.1.35), encoded by ARG7.
- S-adenosyl-L-methionine_C15H22N6O5S ⇌ CO2_CO2 + S-adenosylmethioninamine_C14H23N6O3S in the cytoplasm. S-adenosylmethionine decarboxylase proenzyme (EC 4.1.1.50), encoded by SPE2.
- 2 ATP_C10H16N5O13P3 + CO2_CO2 + L-glutamine_C5H10N2O3 → 2 ADP_C10H15N5O10P2 + L-glutamate_C5H9NO4 + carbamoyl phosphate_CH4NO5P + phosphate_H3O4P in the cytoplasm. Carbamoyl-phosphate synthase arginine-specific large chain (EC 6.3.5.5), encoded by (URA2) or (CPA2 and CPA1).
- L-ornithine_C5H12N2O2 + carbamoyl phosphate_CH4NO5P → L-citrulline_C6H13N3O3 + phosphate_H3O4P in the cytoplasm. Ornithine carbamoyltransferase (EC 2.1.3.3), encoded by ARG3.
- ATP_C10H16N5O13P3 + L-aspartate_C4H7NO4 + L-citrulline_C6H13N3O3 ⇌ AMP_C10H14N5O7P + N-(L-arginino)succinate_C10H18N4O6 + diphosphate_H4O7P2 in the cytoplasm. Argininosuccinate synthase (EC 6.3.4.5), encoded by ARG1.
- N-(L-arginino)succinate_C10H18N4O6 ⇌ L-arginine_C6H14N4O2 + fumarate_C4H4O4 in the cytoplasm. Argininosuccinate lyase (EC 4.3.2.1), encoded by ARG4.
- L-arginine_C6H14N4O2 → L-ornithine_C5H12N2O2 + urea_CH4N2O in the cytoplasm. Arginase (EC 3.5.3.1), encoded by CAR1.
- 2-oxoglutarate_C5H6O5 + L-ornithine_C5H12N2O2 → L-glutamate 5-semialdehyde_C5H9NO3 + L-glutamate_C5H9NO4 in the cytoplasm. Ornithine aminotransferase (EC 2.6.1.13), encoded by CAR2.
- L-ornithine_C5H12N2O2 → CO2_CO2 + putrescine_C4H12N2 in the cytoplasm. Ornithine decarboxylase (EC 4.1.1.17), encoded by SPE1.
- 2 ATP_C10H16N5O13P3 + CO2_CO2 + L-glutamine_C5H10N2O3 → 2 ADP_C10H15N5O10P2 + L-glutamate_C5H9NO4 + carbamoyl phosphate_CH4NO5P + phosphate_H3O4P in the cytoplasm. Glutamine-dependent carbamoyl-phosphate synthase (EC 6.3.5.5), no gene assigned.
- S-adenosyl-L-methionine_C15H22N6O5S + putrescine_C4H12N2 → 5'-S-methyl-5'-thioadenosine_C11H15N5O3S + spermidine_C7H19N3 in the cytoplasm. Spermidine synthase (EC 2.5.1.16), encoded by SPE3. Closed in the default model.
- spermidine_C7H19N3 [cytoplasm] + ubiquinone-9_C54H82O4 [mitochondrion] → trimethylenediamine_C3H10N2 [cytoplasm] + ubiquinol [mitochondrion]. Deoxyhypusine synthase (EC 2.5.1.46), encoded by DYS1.
- S-adenosylmethioninamine_C14H23N6O3S + spermidine_C7H19N3 → 5'-S-methyl-5'-thioadenosine_C11H15N5O3S + spermine_C10H26N4 in the cytoplasm. Spermine synthase (EC 2.5.1.22), encoded by SPE4.